Pathway: O-Antigen nucleotide sugar biosynthesis - Wolbachia endosymbiont of Folsomia candida
KEGG pathway weo00541
Organism: Wolbachia endosymbiont of Folsomia candida (Prokaryotes > Bacteria > Alphaproteobacteria > Wolbachia)
The steps and any description are KEGG's general ones. This genome's genes are matched to them by orthology.
Class: Metabolism > Glycan biosynthesis and metabolism

Reactions:
* UDP-glucose => UDP-glucuronate. UDP-glucose + H2O + 2 NAD+ <=> UDP-glucuronate + 2 NADH + 2 H+ (R00286, EC 1.1.1.22). Catalysed by UDPglucose 6-dehydrogenase: ASM33_00715.
* N-Acetyl-alpha-D-glucosamine 1-phosphate => UDP-N-acetyl-alpha-D-glucosamine. UTP + N-Acetyl-alpha-D-glucosamine 1-phosphate <=> Diphosphate + UDP-N-acetyl-alpha-D-glucosamine (R00416, EC 2.7.7.23). Catalysed by bifunctional UDP-N-acetylglucosamine pyrophosphorylase / glucosamine-1-phosphate N-acetyltransferase: glmU (ASM33_03590).

Other genes on the map:
* ASM33_08130: phosphomannomutase/phosphoglucomutase [K01840; EC 5.4.2.8]
